Histidine metabolism in an organism or community that the file does not name
Subsystem of . (ModelSEED/MicrobiomeNotebooks), a genome-scale metabolic model of an organism or community that the file does not name. It holds 10 reactions and 11 genes.
The model file names no subsystems; reactions are grouped by the subsystem or pathway that their identifiers have in BiGG, VMH, KEGG or MetaCyc, so a group may be only a fragment of its pathway.

- 2-Oxoglutarate + L-histidinol-phosphate ⇌ L-Glutamate + imidazole acetol-phosphate in the cytosol. 5-Amino-2-oxopentanoate:2-oxoglutarate aminotransferase (EC 2.6.1.9), encoded by LGPOLK_10845 or LGPOLK_11730.
- ATP + PRPP → PPi + H+ + Phosphoribosyl-ATP in the cytosol. 1-(5-phospho-D-ribosyl)-ATP:diphosphate phospho-alpha-D-ribosyl-transferase (EC 2.4.2.17), encoded by LGPOLK_11720 or LGPOLK_11715 or LGPOLK_11720.
- H2O + Phosphoribosyl-ATP → PPi + 2 H+ + Phosphoribosyl-AMP in the cytosol. Phosphoribosyl-ATP pyrophosphohydrolase (EC 3.6.1.31), encoded by LGPOLK_11755.
- H2O + Phosphoribosyl-AMP ⇌ phosphoribosylformiminoaicar-phosphate in the cytosol. 1-(5-phospho-D-ribosyl)-AMP 1,6-hydrolase (EC 3.5.4.19), encoded by LGPOLK_11755.
- H+ + phosphoribosylformiminoaicar-phosphate ⇌ phosphoribulosylformimino-AICAR-phosphate in the cytosol. N-(5'-Phospho-D-ribosylformimino)-5-amino-1- (5''-phospho-D-ribosyl)-4-imidazolecarboxamide ketol-isomerase (EC 5.3.1.16), encoded by LGPOLK_11745.
- L-Glutamine + phosphoribulosylformimino-AICAR-phosphate → L-Glutamate + 2 H+ + D-erythro-imidazol-glycerol-phosphate + AICAR in the cytosol. Imidazole-glycerol-3-phosphate synthase (EC 2.4.2.-, 4.1.3.-, 4.3.2.10), encoded by LGPOLK_11750 and LGPOLK_11750 and LGPOLK_11740.
- D-erythro-imidazol-glycerol-phosphate → H2O + imidazole acetol-phosphate in the cytosol. D-erythro-1-(Imidazol-4-yl)glycerol 3-phosphate hydro-lyase (EC 4.2.1.19), encoded by LGPOLK_11735.
- NAD + L-Histidinol ⇌ NADH + H+ + L-Histidinal in the cytosol. L-Histidinol:NAD+ oxidoreductase (EC 1.1.1.23), encoded by LGPOLK_11725.
- H2O + NAD + L-Histidinal → NADH + 2 H+ + L-Histidine in the cytosol. L-Histidinal:NAD+ oxidoreductase (EC 1.1.1.23), encoded by LGPOLK_11725.
- H2O + NAD + Imidazole acetaldehyde → NADH + 2 H+ + 4-Imidazoleacetate in the cytosol. Imidazole acetaldehyde:NAD+ oxidoreductase (EC 1.2.1.3), encoded by LGPOLK_05950.